model_updatedBiggDatabase (BioSystemsUM/bit-analysis): Reactions with no subsystem (part 2 of 5)
Organism: an organism or community that the file does not name
695 reactions and 282 genes.

reaction | equation | compartment | EC | gene rule | PMID
15M3OHAO__cytop: h c+nadph c+15m3ohdACP c⇌nadp c+15m3hdACP c | h c H+ + nadph c Nicotinamide adenine dinucleotide phosphate - reduced + 15m3ohdACP c 15-methyl-3-oxo-hexa-decanoyl-ACP <-> nadp c Nicotinamide adenine dinucleotide phosphate + 15m3hdACP c 15-methyl-3-hydroxy-hexa-decanoyl-ACP | cytosol | - | WP_004089947 or WP_004090592 or WP_004572945 or WP_004087912 or WP_004572794 | -
15M3HEXDA__cytop: 15m3hdACP c→h2o c+15methexeACP c | 15m3hdACP c 15-methyl-3-hydroxy-hexa-decanoyl-ACP -> 15methexeACP c 15-methyl-trans-hexa-dec-2-enoyl-ACP + h2o c H2O H2O | cytosol | - | WP_004090967 | -
10M3OUO__cytop: h c+nadph c+10m3ouACP c⇌nadp c+10m3uACP c | h c H+ + nadph c Nicotinamide adenine dinucleotide phosphate - reduced + 10m3ouACP c 10-methyl-3-oxo-undecanoyl-ACP <-> nadp c Nicotinamide adenine dinucleotide phosphate + 10m3uACP c 10-methyl-3-hydroxy-undecanoyl-ACP | cytosol | - | WP_004089947 or WP_004090592 or WP_004572945 or WP_004087912 or WP_004572794 | -
10M3HDHL__cytop: 10m3uACP c⇌h2o c+10mtu2eACP c | 10m3uACP c 10-methyl-3-hydroxy-undecanoyl-ACP <-> h2o c H2O H2O + 10mtu2eACP c 10-methyl-trans-undec-2-enoyl-ACP | cytosol | - | WP_004090967 | -
10M3OACPO__cytop: 3oddecACP c+h c+nadph c⇌nadp c+3hoddecACP c | h c H+ + nadph c Nicotinamide adenine dinucleotide phosphate - reduced + 3oddecACP c 3-Oxododecanoyl-[acyl-carrier protein] <-> nadp c Nicotinamide adenine dinucleotide phosphate + 3hoddecACP c 10-methyl-3-hydroxy-dodecanoyl-ACP | cytosol | - | WP_004089947 or WP_004090592 or WP_004572945 or WP_004087912 or WP_004572794 | -
2MPCTF__cytop: 3hoddecACP c⇌h2o c+10mtd2eACP c | 3hoddecACP c 10-methyl-3-hydroxy-dodecanoyl-ACP <-> h2o c H2O H2O + 10mtd2eACP c 10-methyl-trans-dodec-2-enoyl-ACP | cytosol | - | WP_004090967 | -
3OAR80__cytop: 3ooctACP c+h c+nadph c⇌3hoctACP c+nadp c | h c H+ + nadph c Nicotinamide adenine dinucleotide phosphate - reduced + 3ooctACP c 3-Oxooctanoyl-[acyl-carrier protein] <-> 3hoctACP c (R)-3-Hydroxyoctanoyl-[acyl-carrier protein] + nadp c Nicotinamide adenine dinucleotide phosphate | cytosol | 1.1.1.100, 2.3.1.86, 2.3.1.85 | WP_004089947 or WP_004090592 or WP_004572945 or WP_004087912 or WP_004572794 | -
3HAD80__cytop: 3hoctACP c→h2o c+toct2eACP c | 3hoctACP c (R)-3-Hydroxyoctanoyl-[acyl-carrier protein] -> toct2eACP c Trans-Oct-2-enoyl-[acyl-carrier protein] + h2o c H2O H2O | cytosol | 2.3.1.86, 2.3.1.85, 4.2.1.59, 4.2.1.58, 4.2.1.61 | WP_004090967 | -
11M3ODO__cytop: h c+nadph c+11m3odACP c⇌nadp c+11m3hdACP c | h c H+ + nadph c Nicotinamide adenine dinucleotide phosphate - reduced + 11m3odACP c 11-methyl-3-oxo-dodecanoyl-ACP <-> nadp c Nicotinamide adenine dinucleotide phosphate + 11m3hdACP c 11-methyl-3-hydroxy-dodecanoyl-ACP | cytosol | - | WP_004089947 or WP_004090592 or WP_004572945 or WP_004087912 or WP_004572794 | -
11MHDOD__cytop: 11m3hdACP c⇌h2o c+11mtdeACP c | 11m3hdACP c 11-methyl-3-hydroxy-dodecanoyl-ACP <-> 11mtdeACP c 11-methyl-trans-dodec-2-enoyl-ACP + h2o c H2O H2O | cytosol | - | WP_004090967 | -
MTHFD__cytop: mlthf c+nadp c⇌methf c+nadph c | nadp c Nicotinamide adenine dinucleotide phosphate + mlthf c 5,10-Methylenetetrahydrofolate <-> nadph c Nicotinamide adenine dinucleotide phosphate - reduced + methf c 5,10-Methenyltetrahydrofolate | cytosol | 1.5.1.5 | WP_004087510 | -
MTHFC__cytop: h2o c+methf c⇌10fthf c+h c | h2o c H2O H2O + methf c 5,10-Methenyltetrahydrofolate <-> h c H+ + 10fthf c 10-Formyltetrahydrofolate | cytosol | 3.5.4.9, 1.5.1.15 | WP_004087510 | -
GARFT__cytop: 10fthf c+gar c⇌fgam c+h c+thf c | gar c N1-(5-Phospho-D-ribosyl)glycinamide + 10fthf c 10-Formyltetrahydrofolate <-> h c H+ + thf c 5,6,7,8-Tetrahydrofolate + fgam c N2-Formyl-N1-(5-phospho-D-ribosyl)glycinamide | cytosol | 2.1.2.2 | WP_004087880 | -
NADPHQR3__cytop: h c+mqn8 c+nadph c→mql8 c+nadp c | h c H+ + nadph c Nicotinamide adenine dinucleotide phosphate - reduced + mqn8 c Menaquinone 8 -> mql8 c Menaquinol 8 + nadp c Nicotinamide adenine dinucleotide phosphate | cytosol | - | WP_011097876 | -
ICDHyr__cytop: icit c+nadp c⇌akg c+co2 c+nadph c | icit c Isocitrate + nadp c Nicotinamide adenine dinucleotide phosphate <-> akg c 2-Oxoglutarate + nadph c Nicotinamide adenine dinucleotide phosphate - reduced + co2 c CO2 CO2 | cytosol | 1.1.1.42 | WP_004090276 or WP_004090374 or WP_004087531 | -
3A2OA__cytop: akg c+ala B c⇌glu L c+msa c | akg c 2-Oxoglutarate + ala B c Beta-Alanine <-> glu L c L-Glutamate + msa c Malonate semialdehyde | cytosol | - | WP_172632645 or WP_004084369 | -
ORNTA__cytop: akg c+orn c⇌glu L c+glu5sa c | akg c 2-Oxoglutarate + orn c Ornithine <-> glu L c L-Glutamate + glu5sa c L-Glutamate 5-semialdehyde | cytosol | 2.6.1.13 | WP_172632645 or WP_004084369 | -
G5SADs__cytop: glu5sa c→1pyr5c c+h c+h2o c | glu5sa c L-Glutamate 5-semialdehyde -> h c H+ + 1pyr5c c 1-Pyrroline-5-carboxylate + h2o c H2O H2O | cytosol | - | - | -
P5CR__cytop: 1pyr5c c+2.0h c+nadph c→nadp c+pro L c | 2 h c H+ + nadph c Nicotinamide adenine dinucleotide phosphate - reduced + 1pyr5c c 1-Pyrroline-5-carboxylate -> pro L c L-Proline + nadp c Nicotinamide adenine dinucleotide phosphate | cytosol | 1.5.1.2 | WP_011097910 | -
KARA4__cytop: 23dhmb c+nadp c⇌h c+nadph c+33hmeoxobut c | 23dhmb c (R)-2,3-Dihydroxy-3-methylbutanoate + nadp c Nicotinamide adenine dinucleotide phosphate <-> h c H+ + nadph c Nicotinamide adenine dinucleotide phosphate - reduced + 33hmeoxobut c 2-Oxo-3-hydroxyisovalerate | cytosol | - | WP_011097614 | -
ADA__cytop: adn c+h c+h2o c→ins c+nh4 c | h c H+ + adn c Adenosine + h2o c H2O H2O -> ins c Inosine + nh4 c Ammonium | cytosol | 3.5.4.4 | - | -
CCGS__cytop: atp c+cdg c+nh4 c→adp c+h c+h2o c+pi c+preq0 c | cdg c 7-deaza-7-carboxyguanine + atp c ATP C10H12N5O13P3 + nh4 c Ammonium -> pi c Phosphate + adp c ADP C10H12N5O10P2 + h c H+ + h2o c H2O H2O + preq0 c 7-cyano-7-carbaguanine | cytosol | 6.3.4.20 | WP_004087287 | -
16M3OHO__cytop: h c+nadph c+16m3ohdACP c→nadp c+16m3hdACP c | h c H+ + nadph c Nicotinamide adenine dinucleotide phosphate - reduced + 16m3ohdACP c 16-methyl-3-oxo-hexa-decanoyl-ACP -> nadp c Nicotinamide adenine dinucleotide phosphate + 16m3hdACP c 16-methyl-3-hydroxy-hexa-decanoyl-ACP | cytosol | - | WP_004089947 or WP_004090592 or WP_004572945 or WP_004087912 or WP_004572794 | -
16M3HDEC__cytop: 16m3hdACP c→h2o c+16mthdeACP c | 16m3hdACP c 16-methyl-3-hydroxy-hexa-decanoyl-ACP -> 16mthdeACP c 16-methyl-trans-hexa-dec-2-enoyl-ACP + h2o c H2O H2O | cytosol | - | WP_004090967 | -
8M3OAO__cytop: h c+nadph c+8m3odACP c⇌nadp c+8m3hdACP c | h c H+ + nadph c Nicotinamide adenine dinucleotide phosphate - reduced + 8m3odACP c 8-methyl-3-oxo-decanoyl-ACP <-> nadp c Nicotinamide adenine dinucleotide phosphate + 8m3hdACP c 8-methyl-3-hydroxy-decanoyl-ACP | cytosol | - | WP_004089947 or WP_004090592 or WP_004572945 or WP_004087912 or WP_004572794 | -
8M3HDAL__cytop: 8m3hdACP c⇌h2o c+8mtd2eACP c | 8m3hdACP c 8-methyl-3-hydroxy-decanoyl-ACP <-> 8mtd2eACP c 8-methyl-trans-dec-2-enoyl-ACP + h2o c H2O H2O | cytosol | - | WP_004090967 | -
5MET3OH__cytop: h c+nadph c+5m3hhACP c⇌nadp c+5m3hACP c | h c H+ + nadph c Nicotinamide adenine dinucleotide phosphate - reduced + 5m3hhACP c 5-methyl-3-oxo-hexanoyl-ACP <-> nadp c Nicotinamide adenine dinucleotide phosphate + 5m3hACP c 5-methyl-3-hydroxy-hexanoyl-ACP | cytosol | - | WP_004089947 or WP_004090592 or WP_004572945 or WP_004087912 or WP_004572794 | -
5M3HHAL__cytop: 5m3hACP c⇌h2o c+5mhACP c | 5m3hACP c 5-methyl-3-hydroxy-hexanoyl-ACP <-> 5mhACP c 5-methyl-trans-hex-2-enoyl-ACP + h2o c H2O H2O | cytosol | - | WP_004090967 | -
KARA1__cytop: 23dhmb c+nadp c⇌alac S c+h c+nadph c | 23dhmb c (R)-2,3-Dihydroxy-3-methylbutanoate + nadp c Nicotinamide adenine dinucleotide phosphate <-> h c H+ + nadph c Nicotinamide adenine dinucleotide phosphate - reduced + alac S c (S)-2-Acetolactate | cytosol | 1.1.1.86, 1.1.1.383 | WP_011097614 | -
ACLS_b__cytop: alac S c+thmpp c⇌pyr c+hethmpp c | thmpp c Thiamine diphosphate + alac S c (S)-2-Acetolactate <-> hethmpp_c_Hydroxy ethyl Thiamin diphosphate + pyr c Pyruvate | cytosol | - | WP_011097867 | -
MCITL2__cytop: micit c⇌pyr c+succ c | micit c Methylisocitrate <-> succ c Succinate + pyr c Pyruvate | cytosol | 4.1.3.30 | WP_012382775 | -
CITMS__cytop: accoa c+h2o c+pyr c→coa c+h c+citm c | accoa c Acetyl-CoA + pyr c Pyruvate + h2o c H2O H2O -> h c H+ + citm c Citramalate + coa c Coenzyme A | cytosol | - | WP_004087436 | -
BCOALIG__cytop: atp c+coa c+4.0h c+bz c→amp c+ppi c+benzcoa c | 4 h c H+ + bz c Benzoate + atp c ATP C10H12N5O13P3 + coa c Coenzyme A -> amp c AMP C10H12N5O7P + ppi c Diphosphate + benzcoa c Benzoyl-CoA | cytosol | 6.2.1.25 | WP_004090576 or WP_004087830 | -
SUCOAS__cytop: atp c+coa c+succ c⇌adp c+pi c+succoa c | succ c Succinate + atp c ATP C10H12N5O13P3 + coa c Coenzyme A <-> pi c Phosphate + adp c ADP C10H12N5O10P2 + succoa c Succinyl-CoA | cytosol | 6.2.1.5 | WP_011098059 and WP_004087631 | -
OCBT__cytop: cbp c+orn c⇌citr L c+h c+pi c | orn c Ornithine + cbp c Carbamoyl phosphate <-> pi c Phosphate + h c H+ + citr L c L-Citrulline | cytosol | 2.1.3.3 | WP_004088503 | -
ARGSS__cytop: asp L c+atp c+citr L c→amp c+argsuc c+h c+ppi c | citr L c L-Citrulline + asp L c L-Aspartate + atp c ATP C10H12N5O13P3 -> amp c AMP C10H12N5O7P + argsuc c N(omega)-(L-Arginino)succinate + h c H+ + ppi c Diphosphate | cytosol | 6.3.4.5 | WP_004087373 | -
ARGSL__cytop: argsuc c⇌arg L c+fum c | argsuc c N(omega)-(L-Arginino)succinate <-> arg L c L-Arginine + fum c Fumarate | cytosol | 4.3.2.1 | WP_004087767 | -
ARGDC__cytop: arg L c+h c→agm c+co2 c | h c H+ + arg L c L-Arginine -> agm c Agmatine + co2 c CO2 CO2 | cytosol | 4.1.1.19 | WP_004086027 | -
AGMDA__cytop: agm c+h2o c→h c+nh4 c+Ncbmpts c | agm c Agmatine + h2o c H2O H2O -> h c H+ + Ncbmpts c N-Carbamoylputrescine + nh4 c Ammonium | cytosol | 3.5.3.12 | WP_004087886 | -
CBPAH__cytop: 2.0h c+2.0h2o c+Ncbmpts c→hco3 c+nh4 c+ptrc c | 2 h c H+ + Ncbmpts c N-Carbamoylputrescine + 2 h2o c H2O H2O -> ptrc c Putrescine + nh4 c Ammonium + hco3 c Bicarbonate | cytosol | - | WP_004088901 | -
AIRC4__cytop: air c+atp c+hco3 c→5aizc c+adp c+h c+pi c | air c 5-amino-1-(5-phospho-D-ribosyl)imidazole + atp c ATP C10H12N5O13P3 + hco3 c Bicarbonate -> pi c Phosphate + adp c ADP C10H12N5O10P2 + h c H+ + 5aizc c 5-amino-1-(5-phospho-D-ribosyl)imidazole-4-carboxylate | cytosol | - | WP_004089781 and WP_004087936 | -
AIRC3__cytop: 5aizc c⇌5caiz c | 5aizc c 5-amino-1-(5-phospho-D-ribosyl)imidazole-4-carboxylate <-> 5caiz c 5-phosphoribosyl-5-carboxyaminoimidazole | cytosol | 5.4.99.18 | WP_004087936 | -
PRASCSi__cytop: 5aizc c+asp L c+atp c→25aics c+adp c+h c+pi c | 5aizc c 5-amino-1-(5-phospho-D-ribosyl)imidazole-4-carboxylate + asp L c L-Aspartate + atp c ATP C10H12N5O13P3 -> pi c Phosphate + adp c ADP C10H12N5O10P2 + h c H+ + 25aics c (S)-2-[5-Amino-1-(5-phospho-D-ribosyl)imidazole-4-carboxamido]succinate | cytosol | 6.3.2.6 | WP_004090790 | -
3OAR200__cytop: h c+nadph c+3ovegACP c→nadp c+3hvegACP c | h c H+ + nadph c Nicotinamide adenine dinucleotide phosphate - reduced + 3ovegACP c 3-Oxo-veganoyl-ACP -> nadp c Nicotinamide adenine dinucleotide phosphate + 3hvegACP c 3-Hydroxyveganoyl-ACP | cytosol | - | WP_004089947 or WP_004090592 or WP_004572945 or WP_004087912 or WP_004572794 | -
3HAD200__cytop: 3hvegACP c→h2o c+tvegeACP c | 3hvegACP c 3-Hydroxyveganoyl-ACP -> h2o c H2O H2O + tvegeACP c Trans-veg-2-enoyl-ACP | cytosol | - | WP_004090967 | -
12M3OXOT__cytop: h c+nadph c+12m3otACP c⇌nadp c+12mdhtACP c | 12m3otACP c 12-methyl-3-oxo-tridecanoyl-ACP + h c H+ + nadph c Nicotinamide adenine dinucleotide phosphate - reduced <-> 12mdhtACP c 12-methyl-3-hydroxy-tridecanoyl-ACP + nadp c Nicotinamide adenine dinucleotide phosphate | cytosol | - | WP_004089947 or WP_004090592 or WP_004572945 or WP_004087912 or WP_004572794 | -
12M3HTHL__cytop: 12mdhtACP c⇌h2o c+12mtt2eACP c | 12mdhtACP c 12-methyl-3-hydroxy-tridecanoyl-ACP <-> 12mtt2eACP c 12-methyl-trans-tridec-2-enoyl-ACP + h2o c H2O H2O | cytosol | - | WP_004090967 | -
SULR_1__cytop: 3.0h2o c+h2s c+3.0nadp c⇌4.0h c+3.0nadph c+so3 c | 3 nadp c Nicotinamide adenine dinucleotide phosphate + h2s c Hydrogen sulfide + 3 h2o c H2O H2O <-> 4 h c H+ + 3 nadph c Nicotinamide adenine dinucleotide phosphate - reduced + so3 c Sulfite | cytosol | 1.8.1.2 | WP_004085463 | -
IGPS__cytop: 2cpr5p c+h c→3ig3p c+co2 c+h2o c | 2cpr5p c 1-(2-Carboxyphenylamino)-1-deoxy-D-ribulose 5-phosphate + h c H+ -> co2 c CO2 CO2 + 3ig3p c C'-(3-Indolyl)-glycerol 3-phosphate + h2o c H2O H2O | cytosol | 4.1.1.48 | WP_012382675 | -
TRPS3__cytop: 3ig3p c→g3p c+indole c | 3ig3p c C'-(3-Indolyl)-glycerol 3-phosphate -> g3p c Glyceraldehyde 3-phosphate + indole c Indole | cytosol | 4.1.2.8, 4.2.1.20 | (WP_004091208 and WP_004087601) or WP_004091208 | -
TPI__cytop: dhap c⇌g3p c | dhap c Dihydroxyacetone phosphate <-> g3p c Glyceraldehyde 3-phosphate | cytosol | 5.3.1.1 | WP_004572866 | -
GAPD__cytop: g3p c+nad c+pi c⇌13dpg c+h c+nadh c | pi c Phosphate + g3p c Glyceraldehyde 3-phosphate + nad c Nicotinamide adenine dinucleotide <-> 13dpg c 3-Phospho-D-glyceroyl phosphate + h c H+ + nadh c Nicotinamide adenine dinucleotide - reduced | cytosol | 1.2.1.59, 1.2.1.12 | WP_011098139 | -
10MDOD__cytop: h c+malACP c+10mdACP c→ACP c+co2 c+123oxtACP c | h c H+ + malACP c Malonyl-[acyl-carrier protein] + 10mdACP c 10-methyl-dodecanoyl-ACP -> 123oxtACP c 12-methyl-3-oxo-tetra-decanoyl-ACP + co2 c CO2 CO2 + ACP c Acyl carrier protein | cytosol | - | WP_011097568 and WP_004088333 | -
DHORTS__cytop: dhor S c+h2o c⇌cbasp c+h c | dhor S c (S)-Dihydroorotate + h2o c H2O H2O <-> h c H+ + cbasp c N-Carbamoyl-L-aspartate | cytosol | 3.5.2.3 | WP_011097722 | -
3OAS160__cytop: h c+malACP c+myrsACP c→3opalmACP c+ACP c+co2 c | h c H+ + malACP c Malonyl-[acyl-carrier protein] + myrsACP c Myristoyl-ACP (n-C14:0ACP) -> co2 c CO2 CO2 + 3opalmACP c 3-Oxohexadecanoyl-[acyl-carrier protein] + ACP c Acyl carrier protein | cytosol | 2.3.1.86 | WP_011097568 or WP_004088333 | -
KPIMD__cytop: h c+malACP c+glmeACP c→ACP c+co2 c+skpmeACP c | h c H+ + malACP c Malonyl-[acyl-carrier protein] + glmeACP c Glutaryl-ACP methyl ester -> co2 c CO2 CO2 + ACP c Acyl carrier protein + skpmeACP c 3-Ketopimeloyl-ACP methyl ester | cytosol | - | WP_011097568 and WP_004088333 | -
KPIMR__cytop: h c+nadph c+skpmeACP c→nadp c+3hpmeACP c | h c H+ + nadph c Nicotinamide adenine dinucleotide phosphate - reduced + skpmeACP c 3-Ketopimeloyl-ACP methyl ester -> 3hpmeACP c 3-Hydroxypimeloyl-ACP methyl ester + nadp c Nicotinamide adenine dinucleotide phosphate | cytosol | - | WP_004089947 or WP_004090592 or WP_004572945 or WP_004087912 or WP_004572794 | -
HPIMHL__cytop: 3hpmeACP c→epmeACP c+h2o c | 3hpmeACP c 3-Hydroxypimeloyl-ACP methyl ester -> h2o c H2O H2O + epmeACP c Enoylpimeloyl-[acyl-carrier protein] methyl ester | cytosol | - | WP_004090967 | -
3HOXTPP__cytop: nadp c+r3hbACP c⇌actACP c+h c+nadph c | nadp c Nicotinamide adenine dinucleotide phosphate + r3hbACP_c_R-3-Hydroxybutanoyl-acyl-carrier protein <-> actACP c Acetoacetyl-ACP + h c H+ + nadph c Nicotinamide adenine dinucleotide phosphate - reduced | cytosol | - | WP_004089947 or WP_004090592 or WP_004572945 or WP_004087912 or WP_004572794 | -
PSLS__cytop: h c+pep c+so3 c→slp L c | h c H+ + pep c Phosphoenolpyruvate + so3 c Sulfite -> slp L c L-sulfolactyl phosphate | cytosol | - | - | -
PTPATi__cytop: atp c+h c+pan4p c→dpcoa c+ppi c | pan4p c Pantetheine 4'-phosphate + h c H+ + atp c ATP C10H12N5O13P3 -> ppi c Diphosphate + dpcoa c Dephospho-CoA | cytosol | 2.7.7.3 | WP_004088699 | -
DPCOAK__cytop: atp c+dpcoa c→adp c+coa c+h c | atp c ATP C10H12N5O13P3 + dpcoa c Dephospho-CoA -> adp c ADP C10H12N5O10P2 + h c H+ + coa c Coenzyme A | cytosol | 2.7.1.24 | WP_011097787 | -
HSERTA__cytop: accoa c+hom L c⇌coa c+achms c | accoa c Acetyl-CoA + hom L c L-Homoserine <-> achms c O Acetyl L homoserine C6H11NO4 + coa c Coenzyme A | cytosol | 2.3.1.31 | WP_011098241 | -
AKGDH__cytop: akg c+coa c+nad c→co2 c+nadh c+succoa c | akg c 2-Oxoglutarate + nad c Nicotinamide adenine dinucleotide + coa c Coenzyme A -> nadh c Nicotinamide adenine dinucleotide - reduced + co2 c CO2 CO2 + succoa c Succinyl-CoA | cytosol | 2.3.1.61, 1.2.4.2, 1.2.1.52, 1.8.1.4 | (WP_004085459 and WP_004572888 and WP_004088818) or (WP_004085459 and WP_004088818) | -
G3PD1ir__cytop: dhap c+h c+nadh c→glyc3p c+nad c | h c H+ + nadh c Nicotinamide adenine dinucleotide - reduced + dhap c Dihydroxyacetone phosphate -> glyc3p c Glycerol 3-phosphate + nad c Nicotinamide adenine dinucleotide | cytosol | 1.1.1.94, 1.1.1.8 | WP_004090550 | -
G3PD4__cytop: glyc3p c+mqn7 c⇌dhap c+mql7 c | mqn7_c_Menaquinone 7 C46H64O2 + glyc3p c Glycerol 3-phosphate <-> mql7_c_Menaquinol 7 C46H66O2 + dhap c Dihydroxyacetone phosphate | cytosol | - | WP_004572951 | -
QULNS__cytop: dhap c+iasp c→2.0h2o c+pi c+quln c | iasp c Iminoaspartate + dhap c Dihydroxyacetone phosphate -> pi c Phosphate + 2 h2o c H2O H2O + quln c Quinolinate | cytosol | 2.5.1.72 | WP_004089174 | -
MTAP__cytop: 5mta c+pi c→ade c+5mdr1p c | pi c Phosphate + 5mta c 5-Methylthioadenosine -> ade c Adenine + 5mdr1p c 5-Methylthio-5-deoxy-D-ribose 1-phosphate | cytosol | 2.4.2.28 | WP_011098251 | -
MTRI__cytop: 5mdr1p c⇌5mdru1p c | 5mdr1p c 5-Methylthio-5-deoxy-D-ribose 1-phosphate <-> 5mdru1p c 5-Methylthio-5-deoxy-D-ribulose 1-phosphate | cytosol | 5.3.1.23 | WP_004089732 | -
PRAGSr__cytop: atp c+gly c+pram c⇌adp c+gar c+h c+pi c | gly c Glycine + pram c 5-Phospho-beta-D-ribosylamine + atp c ATP C10H12N5O13P3 <-> pi c Phosphate + adp c ADP C10H12N5O10P2 + h c H+ + gar c N1-(5-Phospho-D-ribosyl)glycinamide | cytosol | 6.3.4.13 | WP_004088108 | -
OPMEACPR__cytop: h c+nadph c+opmeACP c→hpmeACP c+nadp c | h c H+ + nadph c Nicotinamide adenine dinucleotide phosphate - reduced + opmeACP c 3-Oxo-pimeloyl-[acyl-carrier protein] methyl ester -> nadp c Nicotinamide adenine dinucleotide phosphate + hpmeACP c 3-Hydroxypimeloyl-[acyl-carrier protein] methyl ester | cytosol | - | WP_004089947 or WP_004090592 or WP_004572945 or WP_004087912 or WP_004572794 | -
OPMEACPD__cytop: hpmeACP c→epmeACP c+h2o c | hpmeACP c 3-Hydroxypimeloyl-[acyl-carrier protein] methyl ester -> h2o c H2O H2O + epmeACP c Enoylpimeloyl-[acyl-carrier protein] methyl ester | cytosol | 4.2.1.59 | WP_004090967 | -
3OAR80_2__cytop: nadp c+3hocACP c⇌h c+nadph c+3oxocACP c | nadp c Nicotinamide adenine dinucleotide phosphate + 3hocACP c R-3-Hydroxyoctanoyl-acyl-carrier protein <-> h c H+ + nadph c Nicotinamide adenine dinucleotide phosphate - reduced + 3oxocACP c 3-oxooctanoyl-acp | cytosol | - | WP_004089947 or WP_004090592 or WP_004572945 or WP_004087912 or WP_004572794 | -
F430S5__cytop: h c+sf430a c→h2o c+f430 c | h c H+ + sf430a c 15,17-seco-F430-17-acid -> f430 c Coenzyme F430 + h2o c H2O H2O | cytosol | - | - | -
UPPDC1__cytop: 4.0h c+uppg3 c→4.0co2 c+cpppg3 c | 4 h c H+ + uppg3 c Uroporphyrinogen III -> 4 co2 c CO2 CO2 + cpppg3 c Coproporphyrinogen III | cytosol | 4.1.1.37 | WP_004087761 | -
GLA__cytop: nad c+udpgalur c⇌2.0h c+nadh c+udpglcur c | nad c Nicotinamide adenine dinucleotide + udpgalur c UDPgalacturonate <-> 2 h c H+ + nadh c Nicotinamide adenine dinucleotide - reduced + udpglcur c UDP-D-glucuronate | cytosol | - | WP_004088816 | -
3OAS120__cytop: dcaACP c+h c+malACP c→3oddecACP c+ACP c+co2 c | h c H+ + malACP c Malonyl-[acyl-carrier protein] + dcaACP c Decanoyl-ACP (n-C10:0ACP) -> co2 c CO2 CO2 + ACP c Acyl carrier protein + 3oddecACP c 3-Oxododecanoyl-[acyl-carrier protein] | cytosol | 2.3.1.86 | WP_011097568 or WP_004088333 | -
FMNAT__cytop: atp c+fmn c+h c→fad c+ppi c | h c H+ + fmn c FMN C17H19N4O9P + atp c ATP C10H12N5O13P3 -> fad c Flavin adenine dinucleotide oxidized + ppi c Diphosphate | cytosol | 2.7.7.2 | WP_004090262 | -
CYSLY3__cytop: cys L c+h c+nadph c→ala L c+h2s c+nadp c | h c H+ + nadph c Nicotinamide adenine dinucleotide phosphate - reduced + cys L c L-Cysteine -> nadp c Nicotinamide adenine dinucleotide phosphate + ala L c L-Alanine + h2s c Hydrogen sulfide | cytosol | - | WP_011097637 | -
AOXSr2__cytop: ala L c+pimACP c→8aonn c+ACP c+co2 c | pimACP c Pimeloyl-[acyl-carrier protein] + ala L c L-Alanine -> 8aonn c 8-Amino-7-oxononanoate + co2 c CO2 CO2 + ACP c Acyl carrier protein | cytosol | 2.3.1.47 | WP_011098299 | -
ALATRS__cytop: ala L c+atp c+trnaala c→alatrna c+amp c+ppi c | trnaala c TRNA(Ala) + ala L c L-Alanine + atp c ATP C10H12N5O13P3 -> amp c AMP C10H12N5O7P + alatrna c L-Alanyl-tRNA(Ala) + ppi c Diphosphate | cytosol | 6.1.1.7 | WP_011097766 | -
ALAR__cytop: ala L c⇌ala D c | ala L c L-Alanine <-> ala D c D-Alanine | cytosol | 5.1.1.1 | WP_004083685 | -
UAMAS__cytop: ala L c+atp c+uamr c→adp c+h c+pi c+uama c | uamr c UDP-N-acetylmuramate + ala L c L-Alanine + atp c ATP C10H12N5O13P3 -> pi c Phosphate + adp c ADP C10H12N5O10P2 + h c H+ + uama c UDP-N-acetylmuramoyl-L-alanine | cytosol | 6.3.2.8 | WP_004085093 or WP_011098027 | -
PRPPS__cytop: atp c+r5p c⇌amp c+h c+prpp c | r5p c Alpha-D-Ribose 5-phosphate + atp c ATP C10H12N5O13P3 <-> amp c AMP C10H12N5O7P + h c H+ + prpp c 5-Phospho-alpha-D-ribose 1-diphosphate | cytosol | 2.7.6.1 | WP_004084966 | -
OXADC__cytop: h c+oxa c→co2 c+for c | oxa c Oxalate + h c H+ -> for c Formate + co2 c CO2 CO2 | cytosol | 4.1.1.2 | - | -
6MOAMCA__cytop: h c+malACP c+6moACP c→ACP c+co2 c+8m3odACP c | h c H+ + malACP c Malonyl-[acyl-carrier protein] + 6moACP c 6-methyl-octanoyl-ACP -> co2 c CO2 CO2 + ACP c Acyl carrier protein + 8m3odACP c 8-methyl-3-oxo-decanoyl-ACP | cytosol | - | WP_011097568 and WP_004088333 | -
10MUAM__cytop: h c+malACP c+10muACP c→ACP c+co2 c+12m3otACP c | h c H+ + malACP c Malonyl-[acyl-carrier protein] + 10muACP c 10-methyl-undecanoyl-ACP -> 12m3otACP c 12-methyl-3-oxo-tridecanoyl-ACP + co2 c CO2 CO2 + ACP c Acyl carrier protein | cytosol | - | WP_011097568 and WP_004088333 | -
12MTACPM__cytop: h c+malACP c+12mtACP c→ACP c+co2 c+14m3opACP c | h c H+ + malACP c Malonyl-[acyl-carrier protein] + 12mtACP c 12-methyl-tridecanoyl-ACP -> co2 c CO2 CO2 + ACP c Acyl carrier protein + 14m3opACP c 14-methyl-3-oxo-pentadecanoyl-ACP | cytosol | - | WP_011097568 and WP_004088333 | -
UAG2EMA__cytop: h2o c+uacgam c⇌acmana c+h c+udp c | uacgam c UDP-N-acetyl-D-glucosamine + h2o c H2O H2O <-> acmana c N-Acetyl-D-mannosamine + h c H+ + udp c UDP C9H11N2O12P2 | cytosol | 5.1.3.14, 3.2.1.183, 5.1.3.7 | WP_004090024 or WP_004088816 | -
AMANK_1__cytop: acmana c+atp c→acmanap c+adp c | acmana c N-Acetyl-D-mannosamine + atp c ATP C10H12N5O13P3 -> adp c ADP C10H12N5O10P2 + acmanap c N-Acetyl-D-mannosamine 6-phosphate | cytosol | - | WP_038228533 | -
DAPDH__cytop: 2.0h c+nadph c+nh4 c+thdp c→26dap M c+nadp c | 2 h c H+ + nadph c Nicotinamide adenine dinucleotide phosphate - reduced + thdp c 2,3,4,5-Tetrahydrodipicolinate + nh4 c Ammonium -> nadp c Nicotinamide adenine dinucleotide phosphate + 26dap M c Meso-2,6-Diaminoheptanedioate | cytosol | - | - | -
UAAGDS__cytop: 26dap M c+atp c+uamag c→adp c+h c+pi c+ugmd c | 26dap M c Meso-2,6-Diaminoheptanedioate + atp c ATP C10H12N5O13P3 + uamag c UDP-N-acetylmuramoyl-L-alanyl-D-glutamate -> pi c Phosphate + adp c ADP C10H12N5O10P2 + h c H+ + ugmd c UDP-N-acetylmuramoyl-L-alanyl-D-gamma-glutamyl-meso-2,6-diaminopimelate | cytosol | 6.3.2.13 | WP_004089618 | -
3OAS200__cytop: h c+malACP c+octACP c→ACP c+co2 c+3ovegACP c | h c H+ + malACP c Malonyl-[acyl-carrier protein] + octACP c Octodecanoyl-ACP -> co2 c CO2 CO2 + ACP c Acyl carrier protein + 3ovegACP c 3-Oxo-veganoyl-ACP | cytosol | - | WP_011097568 and WP_004088333 | -
MALACPD__cytop: h c+malACP c+malmeACP c→ACP c+co2 c+skgmeACP c | h c H+ + malACP c Malonyl-[acyl-carrier protein] + malmeACP c Malonyl-ACP methyl ester -> co2 c CO2 CO2 + ACP c Acyl carrier protein + skgmeACP c 3-Ketoglutaryl-ACP methyl ester | cytosol | - | WP_011097568 and WP_004088333 | -
ASP1DC__cytop: asp L c+h c→ala B c+co2 c | h c H+ + asp L c L-Aspartate -> ala B c Beta-Alanine + co2 c CO2 CO2 | cytosol | 4.1.1.15, 4.1.1.11 | WP_011097622 | -
PANTS__cytop: ala B c+atp c+pant R c→amp c+h c+pnto R c+ppi c | ala B c Beta-Alanine + pant R c (R)-Pantoate + atp c ATP C10H12N5O13P3 -> amp c AMP C10H12N5O7P + h c H+ + pnto R c (R)-Pantothenate + ppi c Diphosphate | cytosol | 6.3.2.1 | WP_004572931 | -
DPMVD2__cytop: h c+5dpmev c→co2 c+m3hdp c | h c H+ + 5dpmev c R 5 Diphosphomevalonate C6H10O10P2 -> co2 c CO2 CO2 + m3hdp c Methyl-3-hydroxyl diphosphate | cytosol | - | - | -
PPCDC__cytop: 4ppcys c+h c→co2 c+pan4p c | h c H+ + 4ppcys c N-((R)-4-Phosphopantothenoyl)-L-cysteine -> pan4p c Pantetheine 4'-phosphate + co2 c CO2 CO2 | cytosol | 4.1.1.36 | WP_004089072 | -
9MDAM__cytop: h c+malACP c+9mdACP c→ACP c+co2 c+11m3odACP c | h c H+ + 9mdACP c 9-methyl-decanoyl-ACP + malACP c Malonyl-[acyl-carrier protein] -> co2 c CO2 CO2 + ACP c Acyl carrier protein + 11m3odACP c 11-methyl-3-oxo-dodecanoyl-ACP | cytosol | - | WP_011097568 and WP_004088333 | -
ACOAM__cytop: ac c+atp c+h c→ppi c+acadl c | ac c Acetate + h c H+ + atp c ATP C10H12N5O13P3 -> ppi c Diphosphate + acadl_c_Acetyl adenylate | cytosol | - | WP_004090576 or WP_004087830 | -
7MOACA__cytop: h c+malACP c+7moACP c→ACP c+co2 c+9m3odACP c | h c H+ + malACP c Malonyl-[acyl-carrier protein] + 7moACP c 7-methyl-octanoyl-ACP -> co2 c CO2 CO2 + ACP c Acyl carrier protein + 9m3odACP c 9-methyl-3-oxo-decanoyl-ACP | cytosol | - | WP_011097568 and WP_004088333 | -
9M3OXPA__cytop: h c+nadph c+9m3odACP c⇌nadp c+9m3hdACP c | h c H+ + nadph c Nicotinamide adenine dinucleotide phosphate - reduced + 9m3odACP c 9-methyl-3-oxo-decanoyl-ACP <-> 9m3hdACP c 9-methyl-3-hydroxy-decanoyl-ACP + nadp c Nicotinamide adenine dinucleotide phosphate | cytosol | - | WP_004089947 or WP_004090592 or WP_004572945 or WP_004087912 or WP_004572794 | -
9M3HDL__cytop: 9m3hdACP c⇌h2o c+9mtd2eACP c | 9m3hdACP c 9-methyl-3-hydroxy-decanoyl-ACP <-> 9mtd2eACP c 9-methyl-trans-dec-2-enoyl-ACP + h2o c H2O H2O | cytosol | - | WP_004090967 | -
ALCD20y__cytop: nadp c+2ppoh c⇌h c+nadph c+acetone c | nadp c Nicotinamide adenine dinucleotide phosphate + 2ppoh c 2-Propanol <-> h c H+ + nadph c Nicotinamide adenine dinucleotide phosphate - reduced + acetone c Acetone | cytosol | 1.1.1.80 | WP_004572843 or WP_004088345 | -
DHDPRy__cytop: 23dhdp c+h c+nadph c→nadp c+thdp c | 23dhdp c 2,3-Dihydrodipicolinate + h c H+ + nadph c Nicotinamide adenine dinucleotide phosphate - reduced -> thdp c 2,3,4,5-Tetrahydrodipicolinate + nadp c Nicotinamide adenine dinucleotide phosphate | cytosol | 1.3.1.26 | WP_014607375 | -
ASAD_1__cytop: 4pasp c+nadph c⇌aspsa c+nadp c+pi c | 4pasp c 4-Phospho-L-aspartate + nadph c Nicotinamide adenine dinucleotide phosphate - reduced <-> pi c Phosphate + nadp c Nicotinamide adenine dinucleotide phosphate + aspsa c L-Aspartate 4-semialdehyde | cytosol | - | WP_004087774 | -
DHDPS__cytop: aspsa c+pyr c→23dhdp c+h c+2.0h2o c | aspsa c L-Aspartate 4-semialdehyde + pyr c Pyruvate -> 23dhdp c 2,3-Dihydrodipicolinate + h c H+ + 2 h2o c H2O H2O | cytosol | - | WP_014607528 | -
S4FE4ST_copy2__cytop: 4.0h c+sufbcd 4fe4s c→4fe4s c+sufbcd c | 4 h c H+ + sufbcd 4fe4s c SufBCD with bound [4Fe-4S] cluster -> 4fe4s c [4Fe-4S] iron-sulfur cluster + sufbcd c SufBCD scaffold complex | cytosol | - | WP_004084883 and WP_004085935 | -
DPR__cytop: 2dhp c+h c+nadph c→nadp c+pant R c | h c H+ + nadph c Nicotinamide adenine dinucleotide phosphate - reduced + 2dhp c 2-Dehydropantoate -> nadp c Nicotinamide adenine dinucleotide phosphate + pant R c (R)-Pantoate | cytosol | 1.1.1.169 | WP_011097614 | -
ASAD__cytop: aspsa c+nadp c+pi c⇌4pasp c+h c+nadph c | pi c Phosphate + nadp c Nicotinamide adenine dinucleotide phosphate + aspsa c L-Aspartate 4-semialdehyde <-> 4pasp c 4-Phospho-L-aspartate + h c H+ + nadph c Nicotinamide adenine dinucleotide phosphate - reduced | cytosol | 1.2.1.11 | WP_004087774 | -
UDPGLDC__cytop: h c+udpglcur c→co2 c+udpxyl c | h c H+ + udpglcur c UDP-D-glucuronate -> co2 c CO2 CO2 + udpxyl c UDP-D-xylose | cytosol | 4.1.1.35 | WP_004090024 | -
KAS16__cytop: ddcaACP c+2.0h c+malACP c+nadph c→3hmrsACP c+ACP c+co2 c+nadp c | 2 h c H+ + nadph c Nicotinamide adenine dinucleotide phosphate - reduced + malACP c Malonyl-[acyl-carrier protein] + ddcaACP c Dodecanoyl-ACP (n-C12:0ACP) -> co2 c CO2 CO2 + ACP c Acyl carrier protein + nadp c Nicotinamide adenine dinucleotide phosphate + 3hmrsACP c (R)-3-Hydroxytetradecanoyl-[acyl-carrier protein] | cytosol | - | WP_004089947 and WP_004090592 and WP_004572945 and WP_004087912 and WP_004572794 and WP_011097568 and WP_004088333 | -
U23GAAT__cytop: 3hmrsACP c+u3hga c→ACP c+h c+u23ga c | u3hga c UDP-3-O-(3-hydroxytetradecanoyl)-D-glucosamine + 3hmrsACP c (R)-3-Hydroxytetradecanoyl-[acyl-carrier protein] -> h c H+ + ACP c Acyl carrier protein + u23ga c UDP-2,3-bis(3-hydroxytetradecanoyl)glucosamine | cytosol | 2.3.1.191 | WP_004088281 | -
CPC6R__cytop: h c+nadph c+copre6 c→nadp c+codhpre6 c | h c H+ + nadph c Nicotinamide adenine dinucleotide phosphate - reduced + copre6 c Cobalt-precorrin 6 -> nadp c Nicotinamide adenine dinucleotide phosphate + codhpre6 c Cobalt-dihydro-precorrin 6 | cytosol | 1.3.1.54 | - | -
KARA2__cytop: 2ahbut c+h c+nadph c⇌23dhmp c+nadp c | h c H+ + nadph c Nicotinamide adenine dinucleotide phosphate - reduced + 2ahbut c (S)-2-Aceto-2-hydroxybutanoate <-> 23dhmp c (R)-2,3-Dihydroxy-3-methylpentanoate + nadp c Nicotinamide adenine dinucleotide phosphate | cytosol | 1.1.1.86 | WP_011097614 | -
DHAD2__cytop: 23dhmp c→3mop c+h2o c | 23dhmp c (R)-2,3-Dihydroxy-3-methylpentanoate -> 3mop c (S)-3-Methyl-2-oxopentanoate + h2o c H2O H2O | cytosol | 4.2.1.9 | WP_004089938 or WP_004084687 | -
ILETA__cytop: akg c+ile L c⇌3mop c+glu L c | akg c 2-Oxoglutarate + ile L c L-Isoleucine <-> glu L c L-Glutamate + 3mop c (S)-3-Methyl-2-oxopentanoate | cytosol | 2.6.1.42 | WP_004088697 | -
ASPTA__cytop: akg c+asp L c⇌glu L c+oaa c | akg c 2-Oxoglutarate + asp L c L-Aspartate <-> glu L c L-Glutamate + oaa c Oxaloacetate | cytosol | 2.6.1.1 | WP_004087872 | -
GLUTRS__cytop: atp c+glu L c+trnaglu c→amp c+glutrna c+ppi c | trnaglu c TRNA (Glu) + glu L c L-Glutamate + atp c ATP C10H12N5O13P3 -> amp c AMP C10H12N5O7P + ppi c Diphosphate + glutrna c L-Glutamyl-tRNA(Glu) | cytosol | 6.1.1.17, 6.1.1.24 | WP_004087207 | -
GLUTRR__cytop: glutrna c+h c+nadph c→glu1sa c+nadp c+trnaglu c | h c H+ + nadph c Nicotinamide adenine dinucleotide phosphate - reduced + glutrna c L-Glutamyl-tRNA(Glu) -> trnaglu c TRNA (Glu) + nadp c Nicotinamide adenine dinucleotide phosphate + glu1sa c L-Glutamate 1-semialdehyde | cytosol | 1.2.1.70 | WP_004087933 | -
G1SAT__cytop: glu1sa c⇌5aop c | glu1sa c L-Glutamate 1-semialdehyde <-> 5aop c 5-Amino-4-oxopentanoate | cytosol | 5.4.3.8 | WP_004087956 | -
PPBNGS__cytop: 2.05aop c→h c+2.0h2o c+ppbng c | 2 5aop c 5-Amino-4-oxopentanoate -> h c H+ + ppbng c Porphobilinogen + 2 h2o c H2O H2O | cytosol | 4.2.1.24 | WP_004087582 | -
CDPGS__cytop: atp c+h c+23dpg c→adp c+pi c+cdpg c | h c H+ + 23dpg c 2 3 Disphospho D glycerate C3H3O10P2 + atp c ATP C10H12N5O13P3 -> pi c Phosphate + adp c ADP C10H12N5O10P2 + cdpg c Cyclic 2,3-bisphospho-D-glycerate | cytosol | - | - | -
CDPGH__cytop: h2o c+cdpg c→2.0h c+23dpg c | cdpg c Cyclic 2,3-bisphospho-D-glycerate + h2o c H2O H2O -> 2 h c H+ + 23dpg c 2 3 Disphospho D glycerate C3H3O10P2 | cytosol | - | - | -
DPGase__cytop: h2o c+23dpg c→3pg c+pi c | 23dpg c 2 3 Disphospho D glycerate C3H3O10P2 + h2o c H2O H2O -> pi c Phosphate + 3pg c 3-Phospho-D-glycerate | cytosol | - | - | -
PGM__cytop: 2pg c⇌3pg c | 2pg c D-Glycerate 2-phosphate <-> 3pg c 3-Phospho-D-glycerate | cytosol | 5.4.2.1, 5.4.2.12, 5.4.2.11 | WP_004086643 | -
PSCVT__cytop: pep c+skm5p c⇌3psme c+pi c | skm5p c Shikimate 5-phosphate + pep c Phosphoenolpyruvate <-> pi c Phosphate + 3psme c 5-O-(1-Carboxyvinyl)-3-phosphoshikimate | cytosol | 2.5.1.19 | WP_004088323 | -
CHORS__cytop: 3psme c→chor c+pi c | 3psme c 5-O-(1-Carboxyvinyl)-3-phosphoshikimate -> pi c Phosphate + chor c Chorismate | cytosol | 4.2.3.5 | WP_004089833 | -
ADCS__cytop: chor c+gln L c→4adcho c+glu L c | chor c Chorismate + gln L c L-Glutamine -> 4adcho c 4-amino-4-deoxychorismate + glu L c L-Glutamate | cytosol | 2.6.1.85 | WP_004572824 | -
TYRTA__cytop: akg c+tyr L c⇌34hpp c+glu L c | akg c 2-Oxoglutarate + tyr L c L-Tyrosine <-> glu L c L-Glutamate + 34hpp c 3-(4-Hydroxyphenyl)pyruvate | cytosol | 2.6.1.57, 2.6.1.5, 2.6.1.1, 2.6.1.9 | WP_004087643 or WP_004087872 | -
NACGS__cytop: glu L c+pser L c→pi c+nacg c | pser L c O-Phospho-L-serine + glu L c L-Glutamate -> pi c Phosphate + nacg c N-(1-amino-1-carboxy-2-ethyl)-glutamic acid | cytosol | - | WP_004090730 | -
VALTA__cytop: akg c+val L c⇌3mob c+glu L c | akg c 2-Oxoglutarate + val L c L-Valine <-> 3mob c 3-Methyl-2-oxobutanoate + glu L c L-Glutamate | cytosol | 2.6.1.6, 2.6.1.42 | WP_004088697 | -
IPPS__cytop: 3mob c+accoa c+h2o c→3c3hmp c+coa c+h c | accoa c Acetyl-CoA + 3mob c 3-Methyl-2-oxobutanoate + h2o c H2O H2O -> 3c3hmp c 3-Carboxy-3-hydroxy-4-methylpentanoate + h c H+ + coa c Coenzyme A | cytosol | 2.3.3.13 | WP_004087436 | -
IPPMIb__cytop: 2ippm c+h2o c⇌3c3hmp c | 2ippm c 2-Isopropylmaleate + h2o c H2O H2O <-> 3c3hmp c 3-Carboxy-3-hydroxy-4-methylpentanoate | cytosol | 4.2.1.33 | WP_004091187 or WP_004089811 | -
3OAS140__cytop: ddcaACP c+h c+malACP c→3omrsACP c+ACP c+co2 c | h c H+ + malACP c Malonyl-[acyl-carrier protein] + ddcaACP c Dodecanoyl-ACP (n-C12:0ACP) -> co2 c CO2 CO2 + ACP c Acyl carrier protein + 3omrsACP c 3-Oxotetradecanoyl-[acyl-carrier protein] | cytosol | 2.3.1.86 | WP_011097568 or WP_004088333 | -
8MNAMC__cytop: h c+malACP c+8mcACP c→ACP c+co2 c+10m3ouACP c | h c H+ + malACP c Malonyl-[acyl-carrier protein] + 8mcACP c 8-methyl-nonanoyl-ACP -> 10m3ouACP c 10-methyl-3-oxo-undecanoyl-ACP + co2 c CO2 CO2 + ACP c Acyl carrier protein | cytosol | - | WP_011097568 and WP_004088333 | -
HCO3E__cytop: co2 c+h2o c⇌h c+hco3 c | co2 c CO2 CO2 + h2o c H2O H2O <-> h c H+ + hco3 c Bicarbonate | cytosol | 4.2.1.1 | WP_012338047 | -
DHPPDA2__cytop: 25drapp c+h c+h2o c→5apru c+nh4 c | h c H+ + 25drapp c 2,5-Diamino-6-(ribosylamino)-4-(3H)-pyrimidinone 5'-phosphate + h2o c H2O H2O -> 5apru c 5-Amino-6-(5'-phosphoribosylamino)uracil + nh4 c Ammonium | cytosol | 3.5.4.26 | WP_004083473 | -
APRAUR__cytop: 5apru c+h c+nadph c→5aprbu c+nadp c | h c H+ + nadph c Nicotinamide adenine dinucleotide phosphate - reduced + 5apru c 5-Amino-6-(5'-phosphoribosylamino)uracil -> nadp c Nicotinamide adenine dinucleotide phosphate + 5aprbu c 5-Amino-6-(5'-phosphoribitylamino)uracil | cytosol | 1.1.1.193 | WP_004083473 | -